W298_S161.asm1 (Gibbons-Lab/2023_cdiff_venturelli): Vitamin B12 and protoheme metabolism
Organism: an organism or community that the file does not name
4 reactions and 4 genes.
The model file names no subsystems; reactions are grouped by the subsystem or pathway that their identifiers have in BiGG, VMH, KEGG or MetaCyc, so a group may be only a fragment of its pathway.

1. GDOCBIK
   Adenosyl cobinamide + GTP <-> Adenosyl cobinamide phosphate + GDP + H+  (cytosol)
   Genes: W298_S161_k141_84_21

2. P9DH
   Menaquinone 8 + Protoporphyrinogen IX -> 4 H+ + Menaquinol 8 + Protoporphyrin  (cytosol)
   Genes: W298_S161_k141_35_48

3. SAMU3
   S-Adenosyl-L-methionine + 7 H+ + Uroporphyrinogen III -> S-Adenosyl-L-homocysteine + Precorrin-1  (cytosol)
   Genes: W298_S161_k141_84_1 or W298_S161_k141_84_3

4. ALMPC
   S-Adenosyl-L-methionine + Precorrin-1 -> S-Adenosyl-L-homocysteine + Dihydrosirohydrochlorin + 8 H+  (cytosol)
   Genes: W298_S161_k141_84_3